One subsystem of AGORA2 Enterococcus faecalis B4638, a genome-scale metabolic model of Enterococcus faecalis B4638, version 2.01: 4 reactions and 1 gene.

reaction | equation | compartment | EC | gene rule | PMID
L-Glutamate 5-Semialdehyde Dehydratase (Spontaneous) | L-Glutamate 5-semialdehyde -> 1-Pyrroline-5-carboxylate + Water + proton | cytosol | - | - | -
ornithine carbamoyltransferase | Carbamoyl phosphate + Ornithine <-> L-citrulline + proton + hydrogenphosphate | cytosol | 2.1.3.3 | 1157408.3.145_21.peg | -
Ornithine Decarboxylase | proton + Ornithine -> Carbon dioxide + Putrescine | cytosol | 4.1.1.17 | - | -
Spermidine Synthase | S-Adenosylmethioninamine + Putrescine -> 5-Methylthioadenosine + proton + Spermidine | cytosol | 2.5.1.16 | - | -

Subsystem: Urea cycle